Cardiolipin Biosynthesis CL(18:2(9Z,12Z)/22:6(4Z,7Z,10Z,13Z,16Z,19Z)/18:2(9Z,12Z)/20:5(5Z,8Z,11Z,14Z,17Z)) (PW348535)

Organism: Mus musculus
Category: Metabolic
Propagated by homology from PW257572

Description:
Cardiolipin (CL) is an important component of the inner mitochondrial membrane where it constitutes about 20% of the total lipid composition. It is essential for the optimal function of numerous enzymes that are involved in mitochondrial energy metabolism (Wikipedia). Cardiolipin biosynthesis occurs mainly in the mitochondria, but there also exists an alternative synthesis route for CDP-diacylglycerol that takes place in the endoplasmic reticulum. This second route may supplement this pathway. All membrane-localized enzymes are coloured dark green in the image. First, dihydroxyacetone phosphate (or glycerone phosphate) from glycolysis is used by the cytosolic enzyme glycerol-3-phosphate dehydrogenase [NAD(+)] to synthesize sn-glycerol 3-phosphate. Second, the mitochondrial outer membrane enzyme glycerol-3-phosphate acyltransferase esterifies an acyl-group to the sn-1 position of sn-glycerol 3-phosphate to form 1-acyl-sn-glycerol 3-phosphate (lysophosphatidic acid or LPA). Third, the enzyme 1-acyl-sn-glycerol-3-phosphate acyltransferase converts LPA into phosphatidic acid (PA or 1,2-diacyl-sn-glycerol 3-phosphate) by esterifying an acyl-group to the sn-2 position of the glycerol backbone. PA is then transferred to the inner mitochondrial membrane to continue cardiolipin synthesis. Fourth, magnesium-dependent phosphatidate cytidylyltransferase catalyzes the conversion of PA into CDP-diacylglycerol. Fifth, CDP-diacylglycerol--glycerol-3-phosphate 3-phosphatidyltransferase synthesizes phosphatidylglycerophosphate (PGP). Sixth, phosphatidylglycerophosphatase and protein-tyrosine phosphatase dephosphorylates PGP to form phosphatidylglycerol (PG). Last, cardiolipin synthase catalyzes the synthesis of cardiolipin by transferring a phosphatidyl group from a second CDP-diacylglycerol to PG. It requires a divalent metal cation cofactor.

Proteins:
Glycerol-3-phosphate dehydrogenase [NAD(+)], cytoplasmic (Gpd1, P13707); Glycerol-3-phosphate dehydrogenase [NAD(+)], cytoplasmic (Gpd1, Q5DTS5); 1-Acyl-sn-glycerol-3-phosphate acyltransferase epsilon (Agpat5, Q9D1E8); 1-acyl-sn-glycerol-3-phosphate acyltransferase epsilon (Agpat5, Q8CGN6); Phosphatidate cytidylyltransferase 2 (Cds2, Q99L43); Phosphatidate cytidylyltransferase 2 (Cds2, Q6NSU1); CDP-diacylglycerol--glycerol-3-phosphate 3-phosphatidyltransferase, mitochondrial (Pgs1, Q8BHF7); CDP-diacylglycerol--glycerol-3-phosphate 3-phosphatidyltransferase, mitochondrial (Pgs1, Q8R4R7); Phosphatidylglycerophosphatase and protein-tyrosine phosphatase 1 (Ptpmt1, Q66GT5); Phosphatidylglycerophosphatase and protein-tyrosine phosphatase 1 (Ptpmt1, Q9D622); Glycerol-3-phosphate acyltransferase; Cardiolipin synthase

Genes in the diagram:
Gpam, Crls1

Metabolites:
CDP-DG(18:2(9Z,12Z)/20:5(5Z,8Z,11Z,14Z,17Z)); CDP-DG(18:2(9Z,12Z)/22:6(4Z,7Z,10Z,13Z,16Z,19Z)); Coenzyme A; Cytidine monophosphate; Cytidine triphosphate; Dihydroxyacetone phosphate; Docosahexaenoyl-CoA; Glycerol 3-phosphate; Hydrogen Ion; Linoleoyl-CoA; LysoPA(18:2(9Z,12Z)/0:0); NAD; NADH; PA(18:2(9Z,12Z)/22:6(4Z,7Z,10Z,13Z,16Z,19Z)); PG(16:0/16:0); PGP(18:2(9Z,12Z)/22:6(4Z,7Z,10Z,13Z,16Z,19Z)); Phosphate; Pyrophosphate; Water

Reactions among these elements:
1. Dihydroxyacetone phosphate + NADH => Glycerol 3-phosphate + NAD; enzyme: Glycerol-3-phosphate dehydrogenase [NAD(+)], cytoplasmic (Gpd1)
2. Linoleoyl-CoA + Glycerol 3-phosphate => Coenzyme A + LysoPA(18:2(9Z,12Z)/0:0); enzyme: Glycerol-3-phosphate acyltransferase (Gpam), glycerol-3-phosphate acyltransferase
3. LysoPA(18:2(9Z,12Z)/0:0) + Docosahexaenoyl-CoA => PA(18:2(9Z,12Z)/22:6(4Z,7Z,10Z,13Z,16Z,19Z)) + Coenzyme A; enzyme: 1-Acyl-sn-glycerol-3-phosphate acyltransferase epsilon (Agpat5)
4. Cytidine triphosphate + PA(18:2(9Z,12Z)/22:6(4Z,7Z,10Z,13Z,16Z,19Z)) => Pyrophosphate + CDP-DG(18:2(9Z,12Z)/22:6(4Z,7Z,10Z,13Z,16Z,19Z)); enzyme: Phosphatidate cytidylyltransferase 2 (Cds2)
5. CDP-DG(18:2(9Z,12Z)/22:6(4Z,7Z,10Z,13Z,16Z,19Z)) + Glycerol 3-phosphate => PGP(18:2(9Z,12Z)/22:6(4Z,7Z,10Z,13Z,16Z,19Z)) + Cytidine monophosphate; enzyme: CDP-diacylglycerol--glycerol-3-phosphate 3-phosphatidyltransferase, mitochondrial (Pgs1)